Amino acids and related molecules in an organism or community that the file does not name
Subsystem of YT_bin_6_pep (JianfengLiu1/Biohydrogen_GEMs_iMeta), a genome-scale metabolic model of an organism or community that the file does not name. It holds 6 reactions and 6 genes.
The model file names no subsystems; reactions are grouped by the subsystem or pathway that their identifiers have in BiGG, VMH, KEGG or MetaCyc, so a group may be only a fragment of its pathway.

1. Imidazoleglycerol phosphate dehydratase (IGPDH_1), EC 4.2.1.19
   D-erythro-1-(Imidazol-4-yl)glycerol 3-phosphate -> H2O + 3-(Imidazol-4-yl)-2-oxopropyl phosphate  (cytosol)
   Genes: YT_bin_6_GM000367

2. Histidinol phosphate transaminase (HSTPTr), EC 2.6.1.9
   L-Glutamate + 3-(Imidazol-4-yl)-2-oxopropyl phosphate <-> 2-Oxoglutarate + L-Histidinol phosphate  (cytosol)
   Genes: YT_bin_6_GM000366 or YT_bin_6_GM000369

3. Ornithine transacetylase (ORNTAC_1), EC 2.3.1.35
   N2-Acetyl-L-ornithine + L-Glutamate <-> N-Acetyl-L-glutamate + L Ornithine  (cytosol)
   Genes: YT_bin_6_GM001111

4. Ornithine carbamoyltransferase (OCBT_1), EC 2.1.3.3
   Carbamoyl phosphate + L Ornithine <-> L-Citrulline + H+ + Phosphate  (cytosol)
   Genes: YT_bin_6_GM000950

5. L methionine S oxide reductase  trdrd (METSR_S1), EC 1.8.4.13, 1.8.4.14
   L Methionine S oxide + Reduced thioredoxin -> H2O + L-Methionine + Oxidized thioredoxin  (cytosol)
   Genes: YT_bin_6_GM000569

6. L methionine S oxide reductase  H2O2 (METSR_S2)
   Hydrogen peroxide + L-Methionine -> H2O + L Methionine S oxide  (cytosol)

Genes: YT_bin_6_GM000366, YT_bin_6_GM000369, YT_bin_6_GM000367, YT_bin_6_GM000569, YT_bin_6_GM000950, YT_bin_6_GM001111